MEint1719 (celawson87/reverseEcology): Fatty acid biosynthesis
Organism: an organism or community that the file does not name
24 reactions and 14 genes.
The model file names no subsystems; reactions are grouped by the subsystem or pathway that their identifiers have in BiGG, VMH, KEGG or MetaCyc, so a group may be only a fragment of its pathway.

1. Hexadecanoyl-[acyl-carrier protein]:malonyl-CoA, EC 1.3.1.9, 2.3.1.86
   NADH + H+ + (2E)-Hexadecenoyl-[acp] => NAD + hexadecanoyl-acp  (cytosol)
   Genes: MEint1719_CDS_554

2. hexadecanoyl-ACP:[acyl-carrier-protein] transferase
   CoA + hexadecanoyl-acp <=> Palmitoyl-CoA + ACP  (cytosol)
   Genes: MEint1719_CDS_1565

3. malonyl-ACP:[acyl-carrier-protein] transferase, EC 2.3.1.39, 2.3.1.85, 2.3.1.86
   Malonyl-CoA + ACP <=> CoA + Malonyl-acyl-carrierprotein-  (cytosol)
   Genes: MEint1719_CDS_1565

4. butyryl-[acyl-carrier protein]:malonyl-[acyl-carrier-protein], EC 2.3.1.179, 2.3.1.180, 2.3.1.41
   H+ + Butyryl-ACP + Malonyl-acyl-carrierprotein- => CO2 + 3-Oxohexanoyl-[acp] + ACP  (cytosol)
   Genes: MEint1719_CDS_1566 and MEint1719_CDS_1569

5. (3R)-3-Hydroxyhexanoyl-[acyl-carrier-protein]:NADP+ oxidoreductase, EC 1.1.1.100, 2.3.1.85, 2.3.1.86
   NADP + D-3-Hydroxyhexanoyl-[acp] <=> NADPH + H+ + 3-Oxohexanoyl-[acp]  (cytosol)
   Genes: MEint1719_CDS_1599 or MEint1719_CDS_1141 or MEint1719_CDS_358 or MEint1719_CDS_293 or MEint1719_CDS_1810 or MEint1719_CDS_1641 or MEint1719_CDS_1340 or MEint1719_CDS_1282 or MEint1719_CDS_129 or MEint1719_CDS_692

6. acetyl-CoA:[acyl-carrier-protein] S-acetyltransferase, EC 2.3.1.179, 2.3.1.180, 2.3.1.38
   Acetyl-CoA + ACP <=> CoA + Acetyl-ACP  (cytosol)
   Genes: MEint1719_CDS_1566 and MEint1719_CDS_1569

7. Acyl-[acyl-carrier-protein]:malonyl-[acyl-carrier-protein], EC 2.3.1.179, 2.3.1.180, 2.3.1.41
   H+ + Malonyl-acyl-carrierprotein- + Acetyl-ACP => CO2 + Acetoacetyl-ACP + ACP  (cytosol)
   Genes: MEint1719_CDS_1566 and MEint1719_CDS_1569

8. (3R)-3-Hydroxybutanoyl-[acyl-carrier protein]:NADP+ oxidoreductase, EC 1.1.1.100, 2.3.1.85, 2.3.1.86
   NADP + (R)-3-Hydroxybutanoyl-[acyl-carrier protein] <=> NADPH + H+ + Acetoacetyl-ACP  (cytosol)
   Genes: MEint1719_CDS_1599 or MEint1719_CDS_1141 or MEint1719_CDS_358 or MEint1719_CDS_293 or MEint1719_CDS_1810 or MEint1719_CDS_1641 or MEint1719_CDS_1340 or MEint1719_CDS_1282 or MEint1719_CDS_129 or MEint1719_CDS_692

9. hexanoyl-[acyl-carrier protein]:malonyl-[acyl-carrier-protein], EC 2.3.1.179, 2.3.1.180, 2.3.1.41
   H+ + Hexanoyl-ACP + Malonyl-acyl-carrierprotein- => CO2 + 3-oxooctanoyl-acp + ACP  (cytosol)
   Genes: MEint1719_CDS_1566 and MEint1719_CDS_1569

10. (3R)-3-Hydroxyoctanoyl-[acyl-carrier-protein]:NADP+ oxidoreductase, EC 1.1.1.100, 2.3.1.85, 2.3.1.86
   NADP + (R)-3-Hydroxyoctanoyl-[acyl-carrier protein] <=> NADPH + H+ + 3-oxooctanoyl-acp  (cytosol)
   Genes: MEint1719_CDS_1599 or MEint1719_CDS_1141 or MEint1719_CDS_358 or MEint1719_CDS_293 or MEint1719_CDS_1810 or MEint1719_CDS_1641 or MEint1719_CDS_1340 or MEint1719_CDS_1282 or MEint1719_CDS_129 or MEint1719_CDS_692

11. dodecanoyl-[acyl-carrier-protein]:malonyl-[acyl-carrier-protein], EC 2.3.1.179, 2.3.1.180, 2.3.1.41
   H+ + Dodecanoyl-ACP + Malonyl-acyl-carrierprotein- => CO2 + 3-oxotetradecanoyl-acp + ACP  (cytosol)
   Genes: MEint1719_CDS_1566 and MEint1719_CDS_1569

12. (3R)-3-Hydroxytetradecanoyl-[acyl-carrier-protein]:NADP+, EC 1.1.1.100, 2.3.1.85, 2.3.1.86
   NADP + HMA <=> NADPH + H+ + 3-oxotetradecanoyl-acp  (cytosol)
   Genes: MEint1719_CDS_1599 or MEint1719_CDS_1141 or MEint1719_CDS_358 or MEint1719_CDS_293 or MEint1719_CDS_1810 or MEint1719_CDS_1641 or MEint1719_CDS_1340 or MEint1719_CDS_1282 or MEint1719_CDS_129 or MEint1719_CDS_692

13. Decanoyl-[acyl-carrier protein]:malonyl-[acyl-carrier-protein], EC 2.3.1.179, 2.3.1.180, 2.3.1.41
   H+ + Decanoyl-ACP + Malonyl-acyl-carrierprotein- => CO2 + 3-oxododecanoyl-acp + ACP  (cytosol)
   Genes: MEint1719_CDS_1566 and MEint1719_CDS_1569

14. (3R)-3-Hydroxydodecanoyl-[acyl-carrier-protein]:NADP+ oxidoreductase, EC 1.1.1.100, 2.3.1.85, 2.3.1.86
   NADP + D-3-Hydroxydodecanoyl-[acp] <=> NADPH + H+ + 3-oxododecanoyl-acp  (cytosol)
   Genes: MEint1719_CDS_1599 or MEint1719_CDS_1141 or MEint1719_CDS_358 or MEint1719_CDS_293 or MEint1719_CDS_1810 or MEint1719_CDS_1641 or MEint1719_CDS_1340 or MEint1719_CDS_1282 or MEint1719_CDS_129 or MEint1719_CDS_692

15. Tetradecanoyl-[acyl-carrier protein]:malonyl-[acyl-carrier-protein], EC 2.3.1.179, 2.3.1.180, 2.3.1.41
   H+ + Myristoyl-ACP + Malonyl-acyl-carrierprotein- => CO2 + 3-oxohexadecanoyl-acp + ACP  (cytosol)
   Genes: MEint1719_CDS_1566 and MEint1719_CDS_1569

16. (3R)-3-Hydroxypalmitoyl-[acyl-carrier-protein]:NADP+ oxidoreductase, EC 1.1.1.100, 2.3.1.85, 2.3.1.86
   NADP + R-3-hydroxypalmitoyl-acyl-carrierprotein- <=> NADPH + H+ + 3-oxohexadecanoyl-acp  (cytosol)
   Genes: MEint1719_CDS_1599 or MEint1719_CDS_1141 or MEint1719_CDS_358 or MEint1719_CDS_293 or MEint1719_CDS_1810 or MEint1719_CDS_1641 or MEint1719_CDS_1340 or MEint1719_CDS_1282 or MEint1719_CDS_129 or MEint1719_CDS_692

17. Octanoyl-[acyl-carrier protein]:malonyl-[acyl-carrier-protein], EC 2.3.1.179, 2.3.1.180, 2.3.1.41
   H+ + Octanoyl-ACP + Malonyl-acyl-carrierprotein- => CO2 + 3-oxodecanoyl-acp + ACP  (cytosol)
   Genes: MEint1719_CDS_1566 and MEint1719_CDS_1569

18. (3R)-3-Hydroxydecanoyl-[acyl-carrier-protein]:NADP+ oxidoreductase, EC 1.1.1.100, 2.3.1.85, 2.3.1.86
   NADP + (R)-3-Hydroxydecanoyl-[acyl-carrier protein] <=> NADPH + H+ + 3-oxodecanoyl-acp  (cytosol)
   Genes: MEint1719_CDS_1599 or MEint1719_CDS_1141 or MEint1719_CDS_358 or MEint1719_CDS_293 or MEint1719_CDS_1810 or MEint1719_CDS_1641 or MEint1719_CDS_1340 or MEint1719_CDS_1282 or MEint1719_CDS_129 or MEint1719_CDS_692

19. Dodecanoyl-[acyl-carrier protein]:malonyl-CoA, EC 1.3.1.9, 2.3.1.86
   NADH + H+ + (2E)-Dodecenoyl-[acp] => NAD + Dodecanoyl-ACP  (cytosol)
   Genes: MEint1719_CDS_554

20. Butyryl-[acyl-carrier protein]:malonyl-CoA, EC 1.3.1.9, 2.3.1.86
   NADH + H+ + But-2-enoyl-[acyl-carrier protein] => NAD + Butyryl-ACP  (cytosol)
   Genes: MEint1719_CDS_554

21. Octanoyl-[acyl-carrier protein]:malonyl-CoA, EC 1.3.1.9, 2.3.1.86
   NADH + H+ + (2E)-Octenoyl-[acp] => NAD + Octanoyl-ACP  (cytosol)
   Genes: MEint1719_CDS_554

22. Tetradecanoyl-[acyl-carrier protein]:malonyl-CoA, EC 1.3.1.9, 2.3.1.86
   NADH + H+ + (2E)-Tetradecenoyl-[acp] => NAD + Myristoyl-ACP  (cytosol)
   Genes: MEint1719_CDS_554

23. Hexanoyl-[acyl-carrier protein]:malonyl-CoA, EC 1.3.1.9, 2.3.1.86
   NADH + H+ + (2E)-Hexenoyl-[acp] => NAD + Hexanoyl-ACP  (cytosol)
   Genes: MEint1719_CDS_554

24. Decanoyl-[acyl-carrier protein]:malonyl-CoA, EC 1.3.1.9, 2.3.1.86
   NADH + H+ + (2E)-Decenoyl-[acp] => NAD + Decanoyl-ACP  (cytosol)
   Genes: MEint1719_CDS_554